Oscillatoria_formosa_PCC_6407_net_KBase_model (jackmeersman/ComputationalBiologyResearch): Methane metabolism
Organism: Kamptonema formosum PCC 6407
5 reactions and 9 genes.
The model file names no subsystems; reactions are grouped by the subsystem or pathway that their identifiers have in BiGG, VMH, KEGG or MetaCyc, so a group may be only a fragment of its pathway.

reaction | equation | compartment | EC | gene rule | PMID
S-(hydroxymethyl)glutathione dehydrogenase | NAD + S-(Hydroxymethyl)glutathione ⇌ NADH + H+ + S-Formylglutathione | cytosol_0 | 1.-.-.-, 1.1.1.284 | kb|g.32187.CDS.2491 | -
Coenzyme B:coenzyme M:methanophenazine oxidoreductase | H+ + CoM-S-S-CoB + Dihydromethanophenazine → CoM + HTP + Methanophenazine | cytosol_0 | 1.8.98.1 | ((kb|g.32187.CDS.3774 or kb|g.32187.CDS.3880)) or ((kb|g.32187.CDS.3663)) | -
ATP:D-fructose-6-phosphate 1-phosphotransferase | ATP + D-fructose-6-phosphate ⇌ ADP + H+ + D-fructose-1,6-bisphosphate | cytosol_0 | 2.7.1.11 | kb|g.32187.CDS.2536 | -
D-Fructose-1,6-bisphosphate 1-phosphohydrolase | H2O + D-fructose-1,6-bisphosphate → Phosphate + D-fructose-6-phosphate | cytosol_0 | 3.1.3.11 | ((kb|g.32187.CDS.557)) or ((kb|g.32187.CDS.1756)) | -
D fructose 1 6 bisphosphate D glyceraldehyde 3 phosphate lyase glycerone phosphate forming | D-fructose-1,6-bisphosphate ⇌ Glycerone-phosphate + Glyceraldehyde3-phosphate | cytosol_0 | 4.1.2.13 | ((kb|g.32187.CDS.5119)) or ((kb|g.32187.CDS.2819)) | -

Genes: kb|g.32187.CDS.2536, kb|g.32187.CDS.2491, kb|g.32187.CDS.557, kb|g.32187.CDS.1756, kb|g.32187.CDS.5119, kb|g.32187.CDS.2819, kb|g.32187.CDS.3774, kb|g.32187.CDS.3880, kb|g.32187.CDS.3663